Glycerolipid metabolism - Dehalococcoides mccartyi CG5
KEGG pathway dmz00561
Organism: Dehalococcoides mccartyi CG5 (Prokaryotes > Bacteria > Chloroflexota > Dehalococcoides)
Derived from the reference map by orthology, which does not show that the pathway is active here.
Class: Metabolism > Lipid metabolism

Reactions:
- 1-Acylglycerol => Glycerol. 1-Acylglycerol + H2O <=> Glycerol + Fatty acid (R01351, EC 3.1.1.23). Catalysed by acylglycerol lipase: X794_00700.
- Acyl phosphate + sn-Glycerol 3-phosphate => 1-Acyl-sn-glycerol 3-phosphate. Acyl phosphate + sn-Glycerol 3-phosphate <=> 1-Acyl-sn-glycerol 3-phosphate + Orthophosphate (R12241, EC 2.3.1.275). Catalysed by acyl phosphate:glycerol-3-phosphate acyltransferase: X794_00040, X794_04185, X794_05970, X794_07315.
- Acyl-[acyl-carrier protein] => Acyl phosphate. Acyl-[acyl-carrier protein] + Orthophosphate <=> Acyl phosphate + Acyl-carrier protein (R12240, EC 2.3.1.274). Catalysed by phosphate acyltransferase: X794_02130.
